iECSP_1301 (pascalaldo/bigg_models_data): Exchange
Organism: an organism or community that the file does not name
56 reactions and 5 genes.

1. O-acetyl-L-serine sulfhydrylase (SLCYSS), EC 2.5.1.47
   Thiosulfate + O-Acetyl-L-serine → S-Sulfo-L-cysteine + Acetate  (cytosol)
   Genes: ECSP_3368

2. glutathione peroxidase (GSHPO)
   Hydrogen peroxide + 2 Reduced glutathione → 2 H2O + Oxidized glutathione  (cytosol)
   Genes: ECSP_2277

3. agmatine/putrescine antiporter (periplasm) (AGMPTRCtpp)
   Agmatine [periplasm] + Putrescine [cytosol] ⇌ Agmatine [cytosol] + Putrescine [periplasm]
   Genes: ECSP_0628

4. diguanylate cyclase (DGUNC)
   2 GTP → 2 Diphosphate + cdigmp  (cytosol)
   Genes: ECSP_2000 or ECSP_1999

5. Glycolate oxidase (GLYCTO4)
   2-Demethylmenaquinone 8 + Glycolate → 2-Demethylmenaquinol 8 + Glyoxylate  (cytosol)

6. fe[e] Exchange (EX_fe(e))
   Iron → fe_e  (extracellular space)

7. Glycolate oxidase (GLYCTO3)
   Glycolate + Menaquinone 8 → Menaquinol 8 + Glyoxylate  (cytosol)

8. Glycolate oxidase (GLYCTO2)
   Glycolate + Ubiquinone-8 → Ubiquinol-8 + Glyoxylate  (cytosol)

Boundary reactions, extracellular space, leaves the system: 4-Hydroxyphenylacetate; 4-Aminobenzoate; cis-Aconitate; Ferrioxamine-B; tricarballylate; Trithionate; 4-Hydroxy-L-threonine; Ferrioxamine-E-fe; Ferrioxamine-E; Phosphoenolpyruvate; 2-3-dihydroxybenzoylserine trimer; Tetrathionate; Salmochelin-S4; D-Tagatose; Oxaloacetate; Salmochelin-S2-Fe-III; L-Cystine; 2-3-dihydroxybenzoylserine trimer-Fe-III; 2-Deoxy-D-ribose; Ferrioxamine-B-fe; Salmochelin-S4-Fe-III; D-Glycerate-2-phosphate; Formamide; Membrane LPS mixture; Salmochelin-SX; 2-Aminoethylphosphonate; Isocitrate; O-antigen-x20-core-oligosaccharide-lipid-A; residual-atoms-of-reaction-DMBZIDSYN; Salmochelin-S2; N-Ribosylnicotinamide; Aminoimidazole-riboside; 1-deoxy-D-xylulose; 3-Phospho-D-glycerate; Undecaprenyl diphosphate galactose-rhamnose-mannose-abequose; Ferrioxamine-G-fe; Undecaprenyl diphosphate galactose-rhamnose-mannose-abequose-acetyl; L-gulonate; Ferrioxamine-G; Diacetyl; cellobiose; (R,R)-2,3-Butanediol; 1,3-Propanediol; Ribitol; Benzoate; D-Arabitol; KO-KDO-LIPID A.

Boundary reactions, extracellular space, closed by default: Chitobiose.

Genes: ECSP_3368, ECSP_2277, ECSP_0628, ECSP_2000, ECSP_1999